SRR9219910.asm1 (Gibbons-Lab/2021_microbiome_course_data): genome-scale metabolic model of an organism or community that the file does not name
File SRR9219910.asm1.xml.gz in the GitHub repository Gibbons-Lab/2021_microbiome_course_data.
Description: This model was built with CarveMe version 1.5.1

The model has 3973 reactions, 2182 metabolites and 1590 genes. Metabolites by compartment: cytosol 1258, periplasm 472, extracellular space 452.
The model file names no subsystems; reactions are grouped by the subsystem or pathway that their identifiers have in BiGG, VMH, KEGG or MetaCyc, so a group may be only a fragment of its pathway.

Subsystems (reactions, genes):
- Exchange and demand reactions: 447, 0
- Transport, Inner Membrane: 405, 335
- Transport, Outer Membrane Porin: 285, 13
- Transport: 222, 251
- Alternate Carbon Metabolism: 217, 253
- Glycerophospholipid metabolism: 161, 29
- Cofactor and Prosthetic Group Biosynthesis: 160, 180
- Nucleotide Salvage Pathway: 150, 125
- Fatty Acid Metabolism: 141, 19
- Inorganic Ion Transport and Metabolism: 105, 115
- PHAs Metabolism: 96, 4
- Transport, Outer Membrane: 88, 28
- Transport, extracellular: 63, 76
- Oxidative Phosphorylation: 60, 116
- Arginine and proline metabolism: 58, 53
- Membrane Lipid Metabolism: 57, 25
- Reactions with no subsystem: 55, 49
- Cell Envelope Biosynthesis: 53, 40
- Nucleotide Metabolism: 47, 18
- Amino Acid Metabolism: 44, 20
- Murein Recycling: 38, 46
- Glycolysis / Gluconeogenesis: 32, 60
- Purine and Pyrimidine Biosynthesis: 31, 35
- Methionine Metabolism: 30, 27
- Nitrogen metabolism: 26, 33
- Tyrosine, Tryptophan, and Phenylalanine Metabolism: 25, 37
- Valine, leucine, and isoleucine metabolism: 23, 32
- Transport, ABC system: 23, 27
- Cofactor and Prosthetic Group Metabolism: 22, 28
- Cysteine Metabolism: 20, 38
- Pyruvate metabolism: 20, 42
- Alternate Carbon and Nitrogen source, Amines and Polyamines Metabolism: 20, 14
- Citric Acid Cycle: 19, 42
- Threonine and Lysine Metabolism: 19, 32
- Transport, solvent extrusion: 19, 10
- Amino acids and related molecules: 18, 19
- Glycine and Serine Metabolism: 17, 30
- Folate Metabolism: 17, 21
- Murein Biosynthesis: 16, 20
- Carbohydrates and related molecules: 16, 13
- Butanoate metabolism: 15, 22
- Pentose phosphate pathway: 15, 28
- Alternate Carbon and Nitrogen source, Dipeptide Metabolism: 14, 2
- Starch and sucrose metabolism: 14, 14
- ATP-driven transport: 13, 17
- Histidine metabolism: 13, 14
- Valine, leucine and isoleucine degradation: 12, 18
- Energy Production and Conversion: 11, 9
- Purine metabolism: 11, 10
- Lysine metabolism: 11, 11
- Xenobiotic tolerance: 11, 4
- Aromatic Compounds Degradation, Toluene Pathway: 10, 1
- Carbohydrate Metabolism: 10, 8
- Lipids: 10, 12
- Alanine and Aspartate Metabolism: 10, 19
- Alternate Carbon and Nitrogen source, D Amino acids Metabolism: 9, 2
- 4 hydroxyphenylacetate catabolism: 9, 6
- Pyrimidine metabolism: 9, 8
- Glutamate metabolism: 9, 20
- Fructose and mannose metabolism: 8, 13
- Methylglyoxal Metabolism: 8, 18
- Glycine, serine and threonine metabolism: 8, 16
- Vitamins and Cofactor Biosynthesis: 8, 6
- Lipid Metabolism: 8, 7
- Phenylalanine, tyrosine and tryptophan biosynthesis: 8, 8
- Aromatic Compound degradation: 8, 7
- Phosphate and sulfur: 8, 3
- Anaplerotic Reactions: 8, 11
- Metabolite Repair: 8, 2
- Central Metabolism: 7, 13
- Fatty Acid Degradation: 7, 10
- Nucleotides: 7, 7
- Secondary transporters: 7, 10
- Fatty acid activation: 7, 7
- Iron uptake and metabolism: 7, 8
- Glyoxylate Metabolism: 6, 11
- Heavy Metal Tolerance: 6, 3
- Terpenoid backbone biosynthesis: 6, 4
- NAD Metabolism: 6, 6
- Polyprenyl Metabolism: 6, 4
- Nucleotides and nucleic acids: 5, 5
- Propanoate metabolism: 5, 3
- Redox Metabolism: 5, 9
- Tryptophan metabolism: 5, 8
- Alternate Carbon and Nitrogen source, Nucleotide Metabolism: 5, 2
- PEP-dependent transporter: 5, 12
- Galactose metabolism: 5, 4
- Energy Metabolism: 5, 13
- Membrane bioenergetics: 5, 16
- Glyoxylate and dicarboxylate metabolism: 5, 12
- Folate biosynthesis: 5, 5
- Pyrimidine catabolism: 5, 3
- Glycolysis: 4, 3
- Aromatic Acid Breakdown: 4, 7
- Lysine biosynthesis: 4, 2
- Selenoamino acid metabolism: 4, 6
- TCA cycle: 4, 7
- Sulfur metabolism: 4, 5
- Fatty acid synthesis: 4, 8
- Xylan Metabolism: 4, 1
- penicillin breakdown: 3, 4
- Riboflavin metabolism: 3, 8
- Phosphonate and phosphinate metabolism: 3, 1
- Purine metabolism (De novo): 3, 4
- Glycerolipid metabolism: 3, 10
- Vitamin B12 and protoheme metabolism: 3, 2
- Nicotinate and nicotinamide metabolism: 3, 2
- Cell Envelope Biosynthesis, Cellulose Metabolism: 3, 5
- Lysine degradation: 3, 4
- One carbon pool by folate: 3, 5
- Oxidoreduction of electron transfer metabolites: 3, 5
- Alternate Carbon source: 3, 4
- Glutathione metabolism: 3, 4
- Respiratory chain: 3, 11
- Inorganic polyphosphates metabolism: 3, 2
- Channel-type facilitator: 3, 9
- Cell Wall/Membrane/Envelope Metabolism: 3, 3
- Phenylalanine metabolism: 3, 7
- Alternate Carbon: 2, 2
- Pantothenate and CoA biosynthesis: 2, 2
- Ubiquinone and other terpenoid-quinone biosynthesis: 2, 2
- Thiamine metabolism: 2, 2
- Coenzymes and prosthetic groups: 2, 2
- Stickland Reaction: 2, 2
- beta-Alanine metabolism: 2, 2
- Alternate Carbon and Nitrogen source, Ectoine Metabolism: 2, 2
- ROS Detoxification: 2, 4
- Glycerolipid Synthesis: 2, 2
- Other Amino Acid Metabolism: 2, 2
- Sulfite metabolism: 2, 4
- Phenylacetyl-CoA pathway: 2, 5
- Putative Transporters: 2, 2
- Glucan Metabolism: 2, 1
- Tyrosine metabolism: 2, 2
- Transport of unknown mechanism: 2, 1
- Mannitol Metabolism: 2, 1
- Nitrite metabolism: 2, 2
- Biomass and maintenance functions: 2, 2
- Gluconeogenesis: 2, 4
- Aminosugar metabolism: 2, 4
- Alanine, aspartate and glutamate metabolism: 1, 2
- Aromatic Compounds Degradation, B Ketoadipate pathway: 1, 2
- Benzoate degradation: 1, 2
- Urea cycle and metabolism of amino groups: 1, 1
- Cofactor and Prosthetic Group Biosynthesis, Thiamine Metabolism: 1, 0
- PHB byosynthesis: 1, 1
- Aminosugars metabolism: 1, 1
- Amino acid metabolism: Valine, Leucine and Isoleucine biosynthesis: 1, 3
- Alternate Carbon, Butanediol Metabolism: 1, 2
- Vitamins & Cofactor Biosynthesis: 1, 0
- IMP Biosynthesis: 1, 2
- Ubiquinone Biosynthesis: 1, 1
- Cofactor and Prosthetic Group Biosynthesis, Pantothenate and CoA Biosynthesis: 1, 1
- Urea cycle/amino group metabolism: 1, 1
- ARG transport: 1, 1
- Carbon metabolism: 1, 2
- UTP/CTP de novo Synthesis: 1, 1
- Alternate Carbon, Ascorbate and Aldarate Metabolism: 1, 1
- Methionine Salvage: 1, 0
- Methane metabolism: 1, 10
- Photosynthesis: 1, 2
- Cholesterol metabolism: 1, 3
- Calvin cycle/Pentose phosphate pathway: 1, 1
- Hydrogen production: 1, 2
- Teichoic acid biosynthesis: 1, 1
- Citrate cycle (TCA cycle): 1, 1
- Fatty acid elongation: 1, 8
- Laminarine Metabolism: 1, 1
- Cofactor and Prosthetic Group Biosynthesis, Terpenoid backbone biosynthesis: 1, 1
- Inositol phosphate metabolism: 1, 1
- 1 2 Propanediol Catabolism: 1, 2
- Inositol Metabolism: 1, 1
- Cofactor biosynthesis: Folate biosynthesis: 1, 1
- Other: 1, 0
- NO3 transport: 1, 1
- Porphyrin and chlorophyll metabolism: 1, 1
- Aromatic Compounds Degradation, Phenylacetyl CoA Catabolom: 1, 1
- Pyruvate metabolism/TCA Reactions: 1, 1
- Glyoxylate Biosynthesis: 1, 0
- Aromatic Compounds Degradation, Homogentisate pathway: 1, 0
- Phosphonate and phosphate metabolism: 1, 2
- CoA Biosynthesis: 1, 1
- Translation: 1, 2
- Vitamin B6 metabolism: 1, 2
- Raffinose Metabolism: 1, 0
- siderophore biosynthesis: 1, 1
- superoxide radicals degradation: 1, 1
- FUM transport: 1, 1
- Sulfur Cysteine and methionine metabolism: 1, 1
- UREA CYCLE: 1, 1

Biomass reaction Biomass reaction: 0.000223 10-Formyltetrahydrofolate + 0.513689 L-Alanine + 0.000223 S-Adenosyl-L-methionine + 0.295792 L-Arginine + 0.241055 L-Asparagine + 0.241055 L-Aspartate + 54.1248 ATP + 0.005205 Calcium + 0.005205 Chloride + 0.000576 Coenzyme A + 0.0001 Co2+ + 0.133508 CTP + 0.000709 Copper + 0.09158 L-Cysteine + 0.026166 DATP + 0.027017 DCTP + 0.027017 DGTP + 0.026166 DTTP + 0.000223 Flavin adenine dinucleotide oxidized + 0.006715 Fe2+ + 0.007808 Iron (Fe3+) + 0.26316 L-Glutamine + 0.26316 L-Glutamate + 0.612638 Glycine + 0.215096 GTP + 48.6015 H2O + 0.094738 L-Histidine + 0.290529 L-Isoleucine + 0.195193 Potassium + 0.450531 L-Leucine + 0.343161 L-Lysine + 0.153686 L-Methionine + 0.008675 Magnesium + 0.000223 5,10-Methylenetetrahydrofolate + 0.000691 Manganese + 0.0001 Menaquinol 8 + 0.001831 Nicotinamide adenine dinucleotide + 0.000447 Nicotinamide adenine dinucleotide phosphate + 0.185265 L-Phenylalanine + 0.221055 L-Proline + 0.000223 Pyridoxal 5'-phosphate + 0.000223 Riboflavin C17H20N4O6 + 0.215792 L-Serine + 0.004338 Sulfate + 0.000223 5,6,7,8-Tetrahydrofolate + 0.000223 Thiamine diphosphate + 0.253687 L-Threonine + 0.056843 L-Tryptophan + 0.137896 L-Tyrosine + 0.1 Undecaprenyl-diphospho-N-acetylmuramoyl-(N-acetylglucosamine)-L-ala-D-glu-meso-2,6-diaminopimeloyl-D-ala-D-ala + 0.144104 UTP + 0.423162 L-Valine + 0.000341 Zinc => 53.95 ADP + 53.95 H+ + 53.9457 Phosphate + 0.773903 Diphosphate